Pathway: Arginine and proline metabolism - Enterobacter sp. AN-K1
KEGG pathway enk00330
Organism: Enterobacter sp. AN-K1 (Prokaryotes > Bacteria > Enterobacteria > Enterobacter)
Derived from the reference map by orthology, which does not show that the pathway is active here.
Class: Metabolism > Amino acid metabolism

[Arginine succinyltransferase pathway, arginine => glutamate (module M00879, complete in this genome)]
(1) L-Arginine => N2-Succinyl-L-arginine. Succinyl-CoA + L-Arginine <=> CoA + N2-Succinyl-L-arginine (R00832, EC 2.3.1.109). Catalysed by arginine N-succinyltransferase: astA (LOC22_19415).
(2) N2-Succinyl-L-arginine => N2-Succinyl-L-ornithine. N2-Succinyl-L-arginine + 2 H2O <=> N2-Succinyl-L-ornithine + CO2 + 2 Ammonia (R04189, EC 3.5.3.23). Catalysed by succinylarginine dihydrolase: astB (LOC22_19425).
(3) N2-Succinyl-L-ornithine => N-Succinyl-L-glutamate 5-semialdehyde. N2-Succinyl-L-ornithine + 2-Oxoglutarate <=> N-Succinyl-L-glutamate 5-semialdehyde + L-Glutamate (R04217, EC 2.6.1.81). Catalysed by succinylornithine aminotransferase: LOC22_19410.
(4) N-Succinyl-L-glutamate 5-semialdehyde => N-Succinyl-L-glutamate. N-Succinyl-L-glutamate 5-semialdehyde + NAD+ + H2O <=> N-Succinyl-L-glutamate + NADH + H+ (R05049, EC 1.2.1.71). Catalysed by succinylglutamic semialdehyde dehydrogenase: astD (LOC22_19420).
(5) N-Succinyl-L-glutamate => L-Glutamate. N-Succinyl-L-glutamate + H2O <=> L-Glutamate + Succinate (R00411, EC 3.5.1.96). Catalysed by succinylglutamate desuccinylase: astE (LOC22_19430).

[Polyamine biosynthesis, arginine => agmatine => putrescine => spermidine (module M00133, complete in this genome)]
(1) L-Arginine => Agmatine. L-Arginine <=> Agmatine + CO2 (R00566, EC 4.1.1.19). Catalysed by arginine decarboxylase: speA (LOC22_06860).
(2) Agmatine => Putrescine. Agmatine + H2O <=> Putrescine + Urea (R01157, EC 3.5.3.11). Catalysed by agmatinase: speB (LOC22_06855).
(3) New starting compound: S-Adenosyl-L-methionine => S-Adenosylmethioninamine. S-Adenosyl-L-methionine + H+ <=> S-Adenosylmethioninamine + CO2 (R00178, EC 4.1.1.50). Catalysed by S-adenosylmethionine decarboxylase: speD (LOC22_14630).
(4) S-Adenosylmethioninamine + Putrescine => Spermidine. S-Adenosylmethioninamine + Putrescine <=> 5'-Methylthioadenosine + Spermidine (R01920, EC 2.5.1.16). Catalysed by spermidine synthase: speE (LOC22_14635).

[Proline biosynthesis, glutamate => proline (module M00015, complete in this genome)]
(1) L-Glutamate => L-Glutamyl 5-phosphate. ATP + L-Glutamate <=> ADP + L-Glutamyl 5-phosphate (R00239, EC 2.7.2.11). Catalysed by glutamate 5-kinase: proB (LOC22_15250).
(2) L-Glutamyl 5-phosphate => L-Glutamate 5-semialdehyde. L-Glutamate 5-semialdehyde + Orthophosphate + NADP+ <=> L-Glutamyl 5-phosphate + NADPH + H+ (R03313, EC 1.2.1.41). Catalysed by glutamate-5-semialdehyde dehydrogenase: proA (LOC22_15255).
(3) L-Glutamate 5-semialdehyde <=> (S)-1-Pyrroline-5-carboxylate. L-Glutamate 5-semialdehyde <=> (S)-1-Pyrroline-5-carboxylate + H2O (R03314). Non-enzymatic.
(4) (S)-1-Pyrroline-5-carboxylate <=> L-Proline. L-Proline + NADP+ <=> (S)-1-Pyrroline-5-carboxylate + NADPH + H+ (R01251, EC 1.5.1.2). Catalysed by pyrroline-5-carboxylate reductase: proC (LOC22_15480).

[Proline degradation, proline => glutamate (module M00970, complete in this genome)]
(1) L-Proline => (S)-1-Pyrroline-5-carboxylate. L-Proline + Quinone <=> (S)-1-Pyrroline-5-carboxylate + Hydroquinone (R01253, EC 1.5.5.2). Catalysed by RHH-type transcriptional regulator, proline utilization regulon repressor / proline dehydrogenase / delta 1-pyrroline-5-carboxylate dehydrogenase: putA (LOC22_18620).
(2) (S)-1-Pyrroline-5-carboxylate <=> L-Glutamate 5-semialdehyde. L-Glutamate 5-semialdehyde <=> (S)-1-Pyrroline-5-carboxylate + H2O (R03314). Non-enzymatic.
(3) L-Glutamate 5-semialdehyde => L-Glutamate. L-Glutamate 5-semialdehyde + NADP+ + H2O <=> L-Glutamate + NADPH + H+ (R13148, EC 1.2.1.88). Catalysed by RHH-type transcriptional regulator, proline utilization regulon repressor / proline dehydrogenase / delta 1-pyrroline-5-carboxylate dehydrogenase: putA.

[Further reactions]
(S)-1-Pyrroline-5-carboxylate <=> L-Proline. L-Proline + NAD+ <=> (S)-1-Pyrroline-5-carboxylate + NADH + H+ (R01248, EC 1.5.1.2). Catalysed by pyrroline-5-carboxylate reductase: proC.
L-Ornithine => Putrescine. L-Ornithine <=> Putrescine + CO2 (R00670, EC 4.1.1.17). Catalysed by ornithine decarboxylase: LOC22_07030, speF (LOC22_17040).
4-Aminobutyraldehyde => 4-Aminobutanoate. 4-Aminobutyraldehyde + NAD+ + H2O <=> 4-Aminobutanoate + NADH + H+ (R02549, EC 1.2.1.19). Catalysed by aminobutyraldehyde dehydrogenase: patD (LOC22_00010).
Putrescine => N-Acetylputrescine. Acetyl-CoA + Putrescine <=> CoA + N-Acetylputrescine (R01154, EC 2.3.1.57). Catalysed by diamine N-acetyltransferase: speG (LOC22_20515).
Putrescine => 4-Aminobutyraldehyde. Putrescine + 2-Oxoglutarate <=> 4-Aminobutyraldehyde + L-Glutamate (R01155, EC 2.6.1.82). Catalysed by putrescine aminotransferase: ygjG (LOC22_07495).
Creatinine => N-Methylhydantoin. Creatinine + H2O <=> N-Methylhydantoin + Ammonia (R02922, EC 3.5.4.21). Catalysed by cytosine/creatinine deaminase: LOC22_08225.
L-Glutamate 5-semialdehyde => L-Glutamate. L-Glutamate 5-semialdehyde + NAD+ + H2O <=> L-Glutamate + NADH + H+ (R00245, EC 1.2.1.88). Catalysed by RHH-type transcriptional regulator, proline utilization regulon repressor / proline dehydrogenase / delta 1-pyrroline-5-carboxylate dehydrogenase: putA.
(S)-1-Pyrroline-5-carboxylate => L-Glutamate. (S)-1-Pyrroline-5-carboxylate + NAD+ + 2 H2O <=> L-Glutamate + NADH + H+ (R00707, EC 1.2.1.88). Catalysed by RHH-type transcriptional regulator, proline utilization regulon repressor / proline dehydrogenase / delta 1-pyrroline-5-carboxylate dehydrogenase: putA.
L-1-Pyrroline-3-hydroxy-5-carboxylate => Hydroxyproline. Hydroxyproline + NAD+ <=> L-1-Pyrroline-3-hydroxy-5-carboxylate + NADH + H+ (R03291, EC 1.5.1.2). Catalysed by pyrroline-5-carboxylate reductase: proC.
L-1-Pyrroline-3-hydroxy-5-carboxylate => Hydroxyproline. Hydroxyproline + NADP+ <=> L-1-Pyrroline-3-hydroxy-5-carboxylate + NADPH + H+ (R03293, EC 1.5.1.2). Catalysed by pyrroline-5-carboxylate reductase: proC.
L-4-Hydroxyglutamate semialdehyde => L-erythro-4-Hydroxyglutamate. L-erythro-4-Hydroxyglutamate + NADH + H+ <=> L-4-Hydroxyglutamate semialdehyde + NAD+ + H2O (R05051, EC 1.2.1.88). Catalysed by RHH-type transcriptional regulator, proline utilization regulon repressor / proline dehydrogenase / delta 1-pyrroline-5-carboxylate dehydrogenase: putA.
L-erythro-4-Hydroxyglutamate => (4R)-4-Hydroxy-2-oxoglutarate. L-erythro-4-Hydroxyglutamate + 2-Oxoglutarate <=> (4R)-4-Hydroxy-2-oxoglutarate + L-Glutamate (R05052, EC 2.6.1.1). Catalysed by aspartate aminotransferase: LOC22_18305.
L-1-Pyrroline-3-hydroxy-5-carboxylate => L-erythro-4-Hydroxyglutamate. L-1-Pyrroline-3-hydroxy-5-carboxylate + NAD+ + 2 H2O <=> L-erythro-4-Hydroxyglutamate + NADH + H+ (R04444, EC 1.2.1.88). Catalysed by RHH-type transcriptional regulator, proline utilization regulon repressor / proline dehydrogenase / delta 1-pyrroline-5-carboxylate dehydrogenase: putA.
L-1-Pyrroline-3-hydroxy-5-carboxylate => L-erythro-4-Hydroxyglutamate. L-1-Pyrroline-3-hydroxy-5-carboxylate + NADP+ + 2 H2O <=> L-erythro-4-Hydroxyglutamate + NADPH + H+ (R04445, EC 1.2.1.88). Catalysed by RHH-type transcriptional regulator, proline utilization regulon repressor / proline dehydrogenase / delta 1-pyrroline-5-carboxylate dehydrogenase: putA.

[Modules complete in this genome]
Polyamine biosynthesis, arginine => agmatine => putrescine => spermidine (M00133)
Proline biosynthesis, glutamate => proline (M00015)
Arginine succinyltransferase pathway, arginine => glutamate (M00879)
Proline degradation, proline => glutamate (M00970)
